Path2Models BMID000000141425: Sulfur metabolism
Organism: Thermosediminibacter oceani (strain ATCC BAA-1034 / DSM 16646 / JW/IW-1228P)
4 reactions and 8 genes.
The model assigns no subsystems; reactions are grouped by the KEGG pathway of their KEGG reaction, so a group may be only a fragment of its pathway. Arrows are two-way because the pipeline did not curate directions.

- acetate + L-cysteine zwitterion <=> O-acetyl-L-serine zwitterion + hydrogen sulfide in the intracellular. O3-acetyl-L-serine:hydrogen-sulfide 2-amino-2-carboxyethyltransferase (EC 2.5.1.47, 2.5.1.49, 2.5.1.65, 4.2.99.8), encoded by Toce_0711 or Toce_0731 or MetaCyc_GHIS_719_MONOMER or MetaCyc_GHIS_739_MONOMER or MetaCyc_GHIS_1835_MONOMER.
- CoA + O-acetyl-L-serine zwitterion <=> acetyl-CoA(4-) + L-serine in the intracellular. acetyl-CoA:L-serine O-acetyltransferase (EC 2.3.1.30), encoded by Toce_2115 or MetaCyc_GHIS_2169_MONOMER.
- H(+) + ATP + sulfate <=> diphosphate(3-) + adenosine 5'-phosphosulfate in the intracellular. ATP:sulfate adenylyltransferase (EC 2.7.7.4), encoded by MetaCyc_GHIS_783_MONOMER.
- H(+) + 3'-phosphoadenosine-5'-phosphosulfate + ADP <=> adenosine 5'-phosphosulfate + ATP in the intracellular. ATP:adenylylsulfate 3'-phosphotransferase (EC 2.7.1.25), encoded by MetaCyc_GHIS_783_MONOMER.